Lysine biosynthesis in an organism or community that the file does not name
Subsystem of bin27_SPAdes_re-assembly_contigs.fa_assembly.RAST.mdl (vicru93/Community-scale-metabolic-modelling-in-AD), a genome-scale metabolic model of an organism or community that the file does not name. It holds 15 reactions and 13 genes.
The model file names no subsystems; reactions are grouped by the subsystem or pathway that their identifiers have in BiGG, VMH, KEGG or MetaCyc, so a group may be only a fragment of its pathway.

- NAD + Homoisocitrate -> NADH + CO2 + 2-Oxoadipate in the cytosol. (1R,2S)-1-hydroxybutane-1,2,4-tricarboxylate:NAD+ oxidoreductase (decarboxylating) (EC 1.1.1.87, 1.1.1.286), encoded by bin27_SPAdes_re-assembly_contigs.fa_assembly.RAST.CDS.2196 and bin27_SPAdes_re-assembly_contigs.fa_assembly.RAST.CDS.2196_mRNA. Rhea 11903, 11901; KEGG R01934; MetaNetX MNXR139078, MNXR107239.
- Homoisocitrate <-> H2O + cis-Homoaconitate in the cytosol. Homoisocitrate hydro-lyase (EC 4.2.1.36, 4.2.1.114), encoded by bin27_SPAdes_re-assembly_contigs.fa_assembly.RAST.CDS.1976 and bin27_SPAdes_re-assembly_contigs.fa_assembly.RAST.CDS.1976_mRNA. Rhea 15488, 15487; KEGG R04371; MetaNetX MNXR100552, MNXR138505.
- Homocitrate <-> H2O + cis-Homoaconitate in the cytosol. 2-Hydroxybutane-1,2,4-tricarboxylate hydro-lyase (EC 4.2.1.114), encoded by bin27_SPAdes_re-assembly_contigs.fa_assembly.RAST.CDS.1976 and bin27_SPAdes_re-assembly_contigs.fa_assembly.RAST.CDS.1976_mRNA. Rhea 26104, 26102; KEGG R03444; MetaNetX MNXR141287, MNXR108174.
- Pyruvate + L-Aspartate4-semialdehyde -> H2O + H+ + (2S,4S)-4-Hydroxy-2,3,4,5-tetrahydrodipicolinate in the cytosol. L-aspartate-4-semialdehyde hydro-lyase [adding pyruvate and cyclizing; (2S,4S)-4-hydroxy-2,3,4,5-tetrahydrodipicolinate-forming] (EC 4.3.3.7), encoded by bin27_SPAdes_re-assembly_contigs.fa_assembly.RAST.CDS.1263 and bin27_SPAdes_re-assembly_contigs.fa_assembly.RAST.CDS.1263_mRNA. KEGG R10147; MetaNetX MNXR113514.
- H2O + NADP + tetrahydrodipicolinate <-> NADPH + H+ + (2S,4S)-4-Hydroxy-2,3,4,5-tetrahydrodipicolinate in the cytosol. 2,3,4,5-tetrahydrodipicolinate:NADP+ 4-oxidoreductase, encoded by bin27_SPAdes_re-assembly_contigs.fa_assembly.RAST.CDS.1262 and bin27_SPAdes_re-assembly_contigs.fa_assembly.RAST.CDS.1262_mRNA. KEGG R04199.
- H2O + NAD + tetrahydrodipicolinate <-> NADH + H+ + (2S,4S)-4-Hydroxy-2,3,4,5-tetrahydrodipicolinate in the cytosol. 2,3,4,5-tetrahydrodipicolinate:NAD+ 4-oxidoreductase (EC 1.17.1.8), encoded by bin27_SPAdes_re-assembly_contigs.fa_assembly.RAST.CDS.1262 and bin27_SPAdes_re-assembly_contigs.fa_assembly.RAST.CDS.1262_mRNA. KEGG R04198.
- L-2-Amino-6-oxopimelate -> H2O + H+ + tetrahydrodipicolinate in the cytosol. rxn03012 (EC 3.5.99.-), no gene assigned. Rhea 24800, 24798; KEGG R04336; MetaNetX MNXR108820, MNXR139271.
- NADP + tetrahydrodipicolinate <-> NADPH + H+ + Dihydrodipicolinate in the cytosol. 2,3,4,5-Tetrahydrodipicolinate:NADP+ oxidoreductase (EC 1.3.1.26), encoded by bin27_SPAdes_re-assembly_contigs.fa_assembly.RAST.CDS.1262 and bin27_SPAdes_re-assembly_contigs.fa_assembly.RAST.CDS.1262_mRNA. Rhea 35334; KEGG R04199; MetaNetX MNXR142020, MNXR139260.
- H2O + Acetyl-CoA + tetrahydrodipicolinate -> CoA + L-2-Acetamido-6-oxopimelate in the cytosol. Acetyl-CoA:L-2,3,4,5-tetrahydrodipicolinate N2-acetyltransferase (EC 2.3.1.89), no gene assigned. Rhea 13086, 13088; KEGG R04364; MetaNetX MNXR138054, MNXR95864.
- L-2-Acetamido-6-oxopimelate + L-Glutamate -> N-acetyl-LL-2,6-diaminopimelate + 2-Oxoglutarate in the cytosol. Acetyl-L,L-diaminopimelate aminotransferase (EC 2.6.1.-), no gene assigned. Rhea 25317, 25318; KEGG R04467; MetaNetX MNXR95434.
- 2-Oxoglutarate + LL-2,6-Diaminopimelate -> H2O + L-Glutamate + H+ + tetrahydrodipicolinate in the cytosol. LL-2,6-diaminoheptanedioate:2-oxoglutarate aminotransferase (EC 2.6.1.83), encoded by bin27_SPAdes_re-assembly_contigs.fa_assembly.RAST.CDS.1753. Rhea 23991; KEGG R07613; MetaNetX MNXR97144, MNXR138205.
- H2O + Acetyl-CoA + 2-Oxoglutarate -> CoA + H+ + Homocitrate in the cytosol. acetyl-CoA:2-oxoglutarate C-acetyltransferase (thioester-hydrolysing, carboxymethyl forming) (EC 2.3.3.14, 4.1.3.21), no gene assigned. Rhea 12932; KEGG R00271; MetaNetX MNXR106445, MNXR141692.
- H2O + N-acetyl-LL-2,6-diaminopimelate -> Acetate + LL-2,6-Diaminopimelate in the cytosol. N6-Acetyl-LL-2,6-diaminoheptanedioate amidohydrolase (EC 3.5.1.47), no gene assigned. Rhea 20408, 20406; KEGG R02733; MetaNetX MNXR97140.
- LL-2,6-Diaminopimelate <-> meso-2,6-Diaminopimelate in the cytosol. LL-2,6-Diaminoheptanedioate 2-epimerase (EC 5.1.1.7), encoded by bin27_SPAdes_re-assembly_contigs.fa_assembly.RAST.CDS.1021 and bin27_SPAdes_re-assembly_contigs.fa_assembly.RAST.CDS.1021_mRNA. Rhea 15396; KEGG R02735; MetaNetX MNXR97143.
- H+ + meso-2,6-Diaminopimelate -> CO2 + L-Lysine in the cytosol. meso-2,6-diaminoheptanedioate carboxy-lyase (L-lysine-forming) (EC 4.1.1.20), encoded by bin27_SPAdes_re-assembly_contigs.fa_assembly.RAST.CDS.285_mRNA and bin27_SPAdes_re-assembly_contigs.fa_assembly.RAST.CDS.285. Rhea 15104, 15102; KEGG R00451; MetaNetX MNXR97141.

Genes: bin27_SPAdes_re-assembly_contigs.fa_assembly.RAST.CDS.2196, bin27_SPAdes_re-assembly_contigs.fa_assembly.RAST.CDS.2196_mRNA, bin27_SPAdes_re-assembly_contigs.fa_assembly.RAST.CDS.1021, bin27_SPAdes_re-assembly_contigs.fa_assembly.RAST.CDS.1021_mRNA, bin27_SPAdes_re-assembly_contigs.fa_assembly.RAST.CDS.1976, bin27_SPAdes_re-assembly_contigs.fa_assembly.RAST.CDS.1976_mRNA, bin27_SPAdes_re-assembly_contigs.fa_assembly.RAST.CDS.285_mRNA, bin27_SPAdes_re-assembly_contigs.fa_assembly.RAST.CDS.285, bin27_SPAdes_re-assembly_contigs.fa_assembly.RAST.CDS.1753, bin27_SPAdes_re-assembly_contigs.fa_assembly.RAST.CDS.1262, bin27_SPAdes_re-assembly_contigs.fa_assembly.RAST.CDS.1262_mRNA, bin27_SPAdes_re-assembly_contigs.fa_assembly.RAST.CDS.1263, bin27_SPAdes_re-assembly_contigs.fa_assembly.RAST.CDS.1263_mRNA